Pathway: Mismatch repair - Wolbachia endosymbiont of Carposina sasakii
KEGG pathway wec03430
Organism: Wolbachia endosymbiont of Carposina sasakii (Prokaryotes > Bacteria > Alphaproteobacteria > Wolbachia)
Projected from a reference pathway through KEGG orthologs, so not all of it need apply to this organism.
Class: Genetic Information Processing > Replication and repair

DNA mismatch repair (MMR) is a highly conserved biological pathway that plays a key role in maintaining genomic stability. MMR corrects DNA mismatches generated during DNA replication, thereby preventing mutations from becoming permanent in dividing cells. MMR also suppresses homologous recombination and was recently shown to play a role in DNA damage signaling. Defects in MMR are associated with genome-wide instability, predisposition to certain types of cancer including HNPCC, resistance to certain chemotherapeutic agents, and abnormalities in meiosis and sterility in mammalian systems. The Escherichia coli MMR pathway has been extensively studied and is well characterized. In E. coli, the mismatch-activated MutS-MutL-ATP complex licenses MutH to incise the nearest unmethylated GATC sequence. UvrD and an exonuclease generate a gap. This gap is filled by pol III and DNA ligase. The GATC sites are then methylated by Dam. Several human MMR proteins have been identified based on their homology to E. coli MMR proteins. These include human homologs of MutS and MutL. Although E. coli MutS and MutL proteins are homodimers, human MutS and MutL homologs are heterodimers. The role of hemimethylated dGATC sites as a signal for strand discrimination is not conserved from E. coli to human. Human MMR is presumed to be nick-directed in vivo, and is thought to discriminate daughter and template strands using a strand-specific nick.

Genes:
* mutS (wCauA_02715): DNA mismatch repair protein MutS [K03555]
* mutL (wCauA_03025): DNA mismatch repair endonuclease MutL [K03572]
* wCauA_00350: AAA family ATPase [K03657; EC 5.6.2.4]
* recJ (wCauA_04290): single-stranded-DNA-specific exonuclease RecJ [K07462; EC 3.1.-.-]
* ssb (wCauA_04625): single-stranded DNA-binding protein [K03111]
* dnaE (wCauA_04600): DNA polymerase III subunit alpha [K02337; EC 2.7.7.7]
* wCauA_06995: DNA polymerase III subunit beta [K02338; EC 2.7.7.7]
* dnaX (wCauA_07030): DNA polymerase III subunit gamma/tau [K02343; EC 2.7.7.7]
* holA (wCauA_04310): DNA polymerase III subunit delta [K02340; EC 2.7.7.7]
* wCauA_06215: DNA polymerase III subunit delta' [K02341; EC 2.7.7.7]
* dnaQ (wCauA_02550): DNA polymerase III subunit epsilon [K02342; EC 2.7.7.7]
* ligA (wCauA_04615): NAD-dependent DNA ligase LigA [K01972; EC 6.5.1.2]
